De Novo Triacylglycerol Biosynthesis TG(15:0/22:0/22:2(13Z,16Z)) (SMP0089091, PW090110)

Organism: Rattus norvegicus
Category: Metabolic

Description:
A triglyceride (TG, triacylglycerol, TAG, or triacylglyceride) is an ester derived from glycerol and three fatty acids. Triglycerides are the main constituents of body fat in humans and other animals, as well as vegetable fat. They are also present in the blood to enable the bidirectional transference of adipose fat and blood glucose from the liver, and are a major component of human skin oils (Wikipedia). De novo biosynthesis of triglycerides is also known as the phosphatidic acid pathway, and it is mainly associated with the liver and adipose tissue. All membrane-localized enzymes are coloured dark green in the image. First, dihydroxyacetone phosphate (or glycerone phosphate) from glycolysis is used by the cytosolic enzyme glycerol-3-phosphate dehydrogenase [NAD(+)] to synthesize sn-glycerol 3-phosphate. Second, the mitochondrial outer membrane enzyme glycerol-3-phosphate acyltransferase esterifies an acyl-group to the sn-1 position of sn-glycerol 3-phosphate to form 1-acyl-sn-glycerol 3-phosphate (lysophosphatidic acid or LPA). The next three steps are localized to the endoplasmic reticulum membrane. The enzyme 1-acyl-sn-glycerol-3-phosphate acyltransferase converts LPA into phosphatidic acid (1,2-diacyl-sn-glycerol 3-phosphate) by esterifying an acyl-group to the sn-2 position of the glycerol backbone. Next, magnesium-dependent phosphatidate phosphatase catalyzes the conversion of phosphatidic acid into diacylglycerol. Last, the enzyme diacylglycerol O-acyltransferase synthesizes triacylglycerol from diacylglycerol and a fatty acyl-CoA.

Proteins:
Glycerol-3-phosphate dehydrogenase [NAD(+)] (Gpd1l, D3ZAP9); Glycerol-3-phosphate acyltransferase 2, mitochondrial (Gpat2, D3ZI76); 1-acylglycerol-3-phosphate O-acyltransferase 1; Lipin 2; Diacylglycerol O-acyltransferase 1 (Dgat1, Q9ERM3)

Metabolites:
Coenzyme A; DG(15:0/22:0/0:0); Dihydroxyacetone phosphate; Docosadienoyl-CoA; Docosanoyl-CoA; Glycerol 3-phosphate; Hydrogen Ion; LPA(15:0/0:0); NAD; NADH; PA(15:0/22:0); Pentadecanoyl-CoA; Phosphate; TG(15:0/22:0/22:2(13Z,16Z)); Water

Reactions and transport:
1. NADH + Dihydroxyacetone phosphate + Hydrogen Ion => NAD + Glycerol 3-phosphate; enzyme: Glycerol-3-phosphate dehydrogenase [NAD(+)], cytoplasmic (Gpd1l)
2. Pentadecanoyl-CoA + Glycerol 3-phosphate => Coenzyme A + LPA(15:0/0:0); enzyme: Glycerol-3-phosphate acyltransferase 2, mitochondrial (Gpat2)
3. Transport: LPA(15:0/0:0) [Mitochondrial Outer Membrane] => LPA(15:0/0:0) [Endoplasmic Reticulum Membrane]
4. Docosanoyl-CoA + LPA(15:0/0:0) => Coenzyme A + PA(15:0/22:0); enzyme: 1-acylglycerol-3-phosphate O-acyltransferase 1
5. PA(15:0/22:0) + Water => DG(15:0/22:0/0:0) + Phosphate; enzyme: Lipin 2
6. DG(15:0/22:0/0:0) + Docosadienoyl-CoA => Coenzyme A + TG(15:0/22:0/22:2(13Z,16Z)); enzyme: Diacylglycerol O-acyltransferase (Dgat1)

Linked pathways:
Glycolysis via Dihydroxyacetone phosphate